Pathway: Biosynthesis of unsaturated fatty acids - Burkholderia thailandensis 2002721643
KEGG pathway bthl01040
Organism: Burkholderia thailandensis 2002721643 (Prokaryotes > Bacteria > Betaproteobacteria > Burkholderia)
Projected from a reference pathway through KEGG orthologs, so not all of it need apply to this organism.
Class: Metabolism > Lipid metabolism

Reactions:
* Palmitoyl-CoA => Hexadecanoic acid. Palmitoyl-CoA + H2O <=> CoA + Hexadecanoic acid (R01274, EC 3.1.2.2, 3.1.2.-). Catalysed by acyl-CoA thioesterase I: BG87_2034; acyl-CoA thioesterase: BG87_3322.
* Stearoyl-CoA => Oleoyl-CoA. Stearoyl-CoA + 2 Ferrocytochrome b5 + Oxygen + 2 H+ <=> Oleoyl-CoA + 2 Ferricytochrome b5 + 2 H2O (R02222, EC 1.14.19.1). Catalysed by stearoyl-CoA desaturase (Delta-9 desaturase): BG87_3120, BG87_5403, BG87_5406.
* Palmitoyl-CoA => Palmitoleoyl-CoA. Palmitoyl-CoA + 2 Ferrocytochrome b5 + Oxygen + 2 H+ <=> Palmitoleoyl-CoA + 2 Ferricytochrome b5 + 2 H2O (R12173, EC 1.14.19.1). Catalysed by stearoyl-CoA desaturase (Delta-9 desaturase): BG87_3120, BG87_5403, BG87_5406.
